# Biosynthesis of secondary metabolites - Priestia megaterium QM B1551 (part 2 of 3)
KEGG pathway bmq01110
Organism: Priestia megaterium QM B1551 (Prokaryotes > Bacteria > Bacilli > Priestia)
Genes are placed on KEGG's reference pathway by orthology. The organism may not use every step.

[Ornithine-ammonia cycle (module M00978, partly present)]
3) Carbamoyl phosphate <=> L-Citrulline. Carbamoyl phosphate + L-Ornithine <=> Orthophosphate + L-Citrulline (R01398, EC 2.1.3.3). Catalysed by ornithine carbamoyltransferase: argF (BMQ_0683).
4) L-Citrulline <=> N-(L-Arginino)succinate. ATP + L-Citrulline + L-Aspartate <=> AMP + Diphosphate + N-(L-Arginino)succinate (R01954, EC 6.3.4.5). Catalysed by argininosuccinate synthase: argG (BMQ_4790).
5) N-(L-Arginino)succinate <=> L-Arginine. N-(L-Arginino)succinate <=> Fumarate + L-Arginine (R01086, EC 4.3.2.1). Catalysed by argininosuccinate lyase: argH (BMQ_4789).
6) L-Arginine <=> CO2 + Ammonia. Reaction R13308. No gene is listed for this step.

[Staphyloxanthin biosynthesis, bacteria, farnesyl-PP => staphyloxanthin (module M01038, partly present)]
1) trans,trans-Farnesyl diphosphate <=> Presqualene diphosphate. 2 trans,trans-Farnesyl diphosphate <=> Diphosphate + Presqualene diphosphate (R00702, EC 2.5.1.21, 2.5.1.96). Catalysed by farnesyl-diphosphate farnesyltransferase: BMQ_3872; 4,4'-diapophytoene synthase: BMQ_0656.
2) Presqualene diphosphate <=> 4,4'-Diapophytoene. Presqualene diphosphate <=> 4,4'-Diapophytoene + Diphosphate (R09793, EC 2.5.1.96). Catalysed by 4,4'-diapophytoene synthase: BMQ_0656.
3) 4,4'-Diapophytoene <=> 4,4'-Diaponeurosporene. 4,4'-Diapophytoene + 3 FAD <=> 4,4'-Diaponeurosporene + 3 FADH2 (R07653, EC 1.3.8.2). Catalysed by 4,4'-diapophytoene desaturase: crtI (BMQ_0654).
4) 4,4'-Diaponeurosporene => 4,4'-Diaponeurosporen-4-al. 4,4'-Diaponeurosporene + 2 Reduced acceptor + 2 Oxygen <=> 4,4'-Diaponeurosporen-4-al + 2 Acceptor + 3 H2O (R09727, EC 1.14.99.44). Catalysed by diapolycopene oxygenase: crtI (BMQ_2021), BMQ_2949.
5) 4,4'-Diaponeurosporen-4-al => 4,4'-Diaponeurosporenic acid. 4,4'-Diaponeurosporen-4-al + Reduced acceptor + Oxygen <=> 4,4'-Diaponeurosporenic acid + Acceptor + H2O (R09728, EC 1.2.99.-). Catalysed by diapolycopene oxygenase: crtI, BMQ_2949.
6) 4,4'-Diaponeurosporenic acid <=> Glucosyl-4,4'-diaponeurosporenoate (R07655, EC 2.4.1.-). Catalysed by 4,4'-diaponeurosporenoate glycosyltransferase: BMQ_2022.
7) Glucosyl-4,4'-diaponeurosporenoate <=> Staphyloxanthin (R07656, EC 2.3.1.-). Catalysed by glycosyl-4,4'-diaponeurosporenoate acyltransferase: BMQ_2023.

[Phenylalanine biosynthesis, chorismate => phenylpyruvate => phenylalanine (module M00024, partly present)]
1) Chorismate <=> Prephenate (R01715, EC 5.4.99.5). Catalysed by chorismate mutase: pheB (BMQ_4656); 3-deoxy-7-phosphoheptulonate synthase / chorismate mutase: BMQ_3001, aroA.
2) Prephenate <=> Phenylpyruvate. Prephenate <=> Phenylpyruvate + H2O + CO2 (R01373, EC 4.2.1.51). Catalysed by prephenate dehydratase: pheA (BMQ_4655).
3) Phenylpyruvate <=> L-Phenylalanine. L-Phenylalanine + 2-Oxoglutarate <=> Phenylpyruvate + L-Glutamate (R00694, EC 2.6.1.1, 2.6.1.9). Catalysed by aspartate aminotransferase: aspB (BMQ_1397); histidinol-phosphate aminotransferase: hisC.

[Trehalose biosynthesis, D-glucose-1P => trehalose (module M00565, partly present)]
1) D-Glucose 1-phosphate <=> ADP-glucose. ATP + D-Glucose 1-phosphate <=> Diphosphate + ADP-glucose (R00948, EC 2.7.7.27). Catalysed by glucose-1-phosphate adenylyltransferase: glgD (BMQ_4897), glgC (BMQ_4898).
2) ADP-glucose <=> Amylose. ADP-glucose + Amylose <=> ADP + Amylose (R02421, EC 2.4.1.21). Catalysed by starch synthase: glgA (BMQ_4896).
3) Amylose <=> Starch (R02110, EC 2.4.1.18). Catalysed by 1,4-alpha-glucan branching enzyme: glgB (BMQ_4899).
4) Starch <=> Maltodextrin. Reaction R11261. No gene is listed for this step.
5) Maltodextrin <=> 1-alpha-D-[(1->4)-alpha-D-Glucosyl](n-1)-alpha-D-glucopyranoside. Reaction R01824. No gene is listed for this step.
6) 1-alpha-D-[(1->4)-alpha-D-Glucosyl](n-1)-alpha-D-glucopyranoside <=> alpha,alpha-Trehalose. Reaction R11256. No gene is listed for this step.

[Further reactions]
- Presqualene diphosphate <=> Squalene. Presqualene diphosphate + NADPH + H+ <=> Diphosphate + Squalene + NADP+ (R02872, EC 2.5.1.21). Catalysed by farnesyl-diphosphate farnesyltransferase: BMQ_3872.
- 3-Oxo-OPC8-CoA <=> OPC6-CoA. OPC6-CoA + Acetyl-CoA <=> CoA + 3-Oxo-OPC8-CoA (R07891, EC 2.3.1.16). Catalysed by acetyl-CoA acyltransferase: fadA (BMQ_5006).
- 3-Oxo-OPC6-CoA <=> OPC4-CoA. OPC4-CoA + Acetyl-CoA <=> CoA + 3-Oxo-OPC6-CoA (R07895, EC 2.3.1.16). Catalysed by acetyl-CoA acyltransferase: fadA.
- 3-Oxo-OPC4-CoA <=> (+)-7-Isojasmonic acid CoA. (+)-7-Isojasmonic acid CoA + Acetyl-CoA <=> CoA + 3-Oxo-OPC4-CoA (R07899, EC 2.3.1.16). Catalysed by acetyl-CoA acyltransferase: fadA.
- 15-cis-Phytoene <=> all-trans-Phytofluene. 15-cis-Phytoene + Acceptor <=> all-trans-Phytofluene + Reduced acceptor (R09692, EC 1.3.99.28, 1.3.99.29, 1.3.99.31). Catalysed by phytoene desaturase: crtI (BMQ_0655).
- all-trans-Phytofluene <=> all-trans-zeta-Carotene. all-trans-Phytofluene + Acceptor <=> all-trans-zeta-Carotene + Reduced acceptor (R04787, EC 1.3.99.28, 1.3.99.29, 1.3.99.31). Catalysed by phytoene desaturase: crtI.
- all-trans-zeta-Carotene <=> all-trans-Neurosporene. all-trans-zeta-Carotene + Reduced acceptor + Oxygen <=> all-trans-Neurosporene + 2 H2O + Acceptor (R04798, EC 1.3.99.26, 1.3.99.28, 1.3.99.31). Catalysed by phytoene desaturase: crtI.
- all-trans-Neurosporene <=> Lycopene. all-trans-Neurosporene + Reduced acceptor + Oxygen <=> Lycopene + Acceptor + 2 H2O (R04800, EC 1.3.99.26, 1.3.99.31). Catalysed by phytoene desaturase: crtI.
- Acetyl-CoA <=> Acetoacetyl-CoA. 2 Acetyl-CoA <=> CoA + Acetoacetyl-CoA (R00238, EC 2.3.1.16, 2.3.1.9). Catalysed by acetyl-CoA C-acetyltransferase: BMQ_2371, BMQ_2497, BMQ_4407, mmgA (BMQ_5185); acetyl-CoA acyltransferase: fadA.
- trans-Anhydromevalonate 5-phosphate <=> Isopentenyl phosphate. trans-Anhydromevalonate 5-phosphate <=> Isopentenyl phosphate + CO2 (R12895, EC 4.1.1.126). Catalysed by flavin prenyltransferase: BMQ_2640.
- (5S,6S)-6-Amino-5-hydroxycyclohexa-1,3-diene-1-carboxylate <=> (1R,6S)-6-Amino-5-oxocyclohex-2-ene-1-carboxylate (R09707, EC 5.3.3.17). Catalysed by trans-2,3-dihydro-3-hydroxyanthranilate isomerase: BMQ_3274.
- 2-Phosphoglycolate <=> Glycolate. 2-Phosphoglycolate + H2O <=> Glycolate + Orthophosphate (R01334, EC 3.1.3.18). Catalysed by phosphoglycolate phosphatase: BMQ_1639, BMQ_pBM70110, BMQ_pBM70167.
- Glycolate + Oxygen <=> Glyoxylate + Hydrogen peroxide (R00475, EC 1.1.3.15). Catalysed by glycolate dehydrogenase FAD-linked subunit: glcD (BMQ_2648), BMQ_2858; glycolate dehydrogenase FAD-binding subunit: BMQ_2860; glycolate dehydrogenase iron-sulfur subunit: BMQ_2647, BMQ_2859.
- Hydrogen peroxide <=> Oxygen. 2 Hydrogen peroxide <=> Oxygen + 2 H2O (R00009, EC 1.11.1.6). Catalysed by catalase: BMQ_1757, BMQ_3011, BMQ_3941, katA (BMQ_5240).
- Glyoxylate + L-Glutamate <=> 2-Oxoglutarate + Glycine. Glycine + 2-Oxoglutarate <=> Glyoxylate + L-Glutamate (R00372, EC 2.6.1.-). Catalysed by 2-aminoadipate transaminase: BMQ_3335.
- Glycine <=> L-Serine. 5,10-Methylenetetrahydrofolate + Glycine + H2O <=> Tetrahydrofolate + L-Serine (R00945, EC 2.1.2.1). Catalysed by glycine hydroxymethyltransferase: glyA (BMQ_5160).
- Hydroxypyruvate <=> D-Glycerate. D-Glycerate + NAD+ <=> Hydroxypyruvate + NADH + H+ (R01388, EC 1.1.1.26). Catalysed by glyoxylate reductase: BMQ_3524, gyaR (BMQ_4977).
- Glycine <=> Ammonia. Glycine + Tetrahydrofolate + NAD+ <=> 5,10-Methylenetetrahydrofolate + Ammonia + CO2 + NADH + H+ (R01221, EC 1.4.1.27). Catalysed by glycine cleavage system P protein (glycine dehydrogenase) subunit 1: gcvPA (BMQ_4484); glycine cleavage system P protein (glycine dehydrogenase) subunit 2: gcvPB (BMQ_4483); dihydrolipoyl dehydrogenase: pdhD (BMQ_1349), acoL (BMQ_1882), lpdV (BMQ_4440); glycine cleavage system T protein (aminomethyltransferase): gcvT (BMQ_4485); glycine cleavage system H protein: gcvH (BMQ_5003).
- 4-Hydroxy-3-polyprenylbenzoate <=> 2-Polyprenylphenol. 2-Polyprenylphenol + CO2 <=> 4-Hydroxy-3-polyprenylbenzoate (R04985, EC 4.1.1.98). Catalysed by flavin prenyltransferase: BMQ_2640.
- 2-Methoxy-6-all-trans-polyprenyl-1,4-benzoquinol <=> 5-Methoxy-2-methyl-3-(all-trans-polyprenyl)benzene-1,4-diol. S-Adenosyl-L-methionine + 2-Methoxy-6-all-trans-polyprenyl-1,4-benzoquinol <=> S-Adenosyl-L-homocysteine + 5-Methoxy-2-methyl-3-(all-trans-polyprenyl)benzene-1,4-diol (R09737, EC 2.1.1.201). Catalysed by demethylmenaquinone methyltransferase / 2-methoxy-6-polyprenyl-1,4-benzoquinol methylase: menH.
- D-Fructose 6-phosphate <=> D-Mannose 6-phosphate. D-Mannose 6-phosphate <=> D-Fructose 6-phosphate (R00772, EC 5.3.1.8). Catalysed by mannose-6-phosphate isomerase: manA (BMQ_1128).
- D-Mannose 6-phosphate <=> D-Mannose 1-phosphate (R01818, EC 5.4.2.8). Catalysed by mannose-1-phosphate guanylyltransferase / phosphomannomutase: BMQ_4508.
- D-Mannose 1-phosphate <=> GDP-mannose. GTP + D-Mannose 1-phosphate <=> Diphosphate + GDP-mannose (R00885, EC 2.7.7.13). Catalysed by mannose-1-phosphate guanylyltransferase: BMQ_1127; mannose-1-phosphate guanylyltransferase / phosphomannomutase: BMQ_4508.
- L-Galactose <=> L-Galactono-1,4-lactone. L-Galactose + NAD+ <=> L-Galactono-1,4-lactone + NADH + H+ (R07675, EC 1.1.1.122). Catalysed by D-threo-aldose 1-dehydrogenase: BMQ_3843.
- Anthraniloyl-CoA <=> 2-Methylquinolin-4-ol. Anthraniloyl-CoA + 2 Malonyl-CoA <=> 2-Methylquinolin-4-ol + 3 CO2 + 3 CoA (R12049, EC 2.3.1.-). Catalysed by acyl carrier protein: acpP (BMQ_4220), BMQ_pBM50051.
- Indoleglycerol phosphate <=> Indole. Indoleglycerol phosphate <=> Indole + D-Glyceraldehyde 3-phosphate (R02340, EC 4.2.1.20). Catalysed by tryptophan synthase alpha chain: trpA; tryptophan synthase beta chain: trpB.
- L-Methionine <=> S-Adenosyl-L-methionine. Orthophosphate + Diphosphate + S-Adenosyl-L-methionine <=> ATP + L-Methionine + H2O (R00177, EC 2.5.1.6). Catalysed by S-adenosylmethionine synthetase: metK (BMQ_4861).
- Phosphoenolpyruvate <=> 3-Phosphonopyruvate (R00661, EC 5.4.2.9). Catalysed by phosphoenolpyruvate phosphomutase: aepX (BMQ_0784).
- 3-Phosphonopyruvate <=> Phosphonoacetaldehyde. 3-Phosphonopyruvate <=> Phosphonoacetaldehyde + CO2 (R04053, EC 4.1.1.82). Catalysed by phosphonopyruvate decarboxylase: aepY (BMQ_0785).
- dTDP-4-dehydro-beta-L-rhamnose <=> dTDP-L-rhamnose. dTDP-L-rhamnose + NADP+ <=> dTDP-4-dehydro-beta-L-rhamnose + NADPH + H+ (R02777, EC 1.1.1.133). Catalysed by dTDP-4-dehydrorhamnose reductase: BMQ_pBM60011.
- Fe-coproporphyrin III <=> Heme. Fe-coproporphyrin III + 2 Hydrogen peroxide <=> Heme + 2 CO2 + 4 H2O (R11522, EC 1.3.98.5). Catalysed by hydrogen peroxide-dependent heme synthase: BMQ_5203.
- L-Arogenate <=> L-Phenylalanine. L-Arogenate <=> L-Phenylalanine + H2O + CO2 (R00691, EC 4.2.1.51). Catalysed by prephenate dehydratase: pheA.
- Cadaverine => N-Hydroxycadaverine. Cadaverine + FADH2 + Oxygen <=> N-Hydroxycadaverine + FAD + H2O (R13598, EC 1.14.13.-). Catalysed by putrescine/cadaverine/1,3-diaminopropane N-hydroxylase: BMQ_0366, BMQ_4065.
- trans,trans-Farnesyl diphosphate <=> di-trans,poly-cis-Undecaprenyl diphosphate. trans,trans-Farnesyl diphosphate + 8 Isopentenyl diphosphate <=> di-trans,poly-cis-Undecaprenyl diphosphate + 8 Diphosphate (R06447, EC 2.5.1.31). Catalysed by undecaprenyl diphosphate synthase: uppS (BMQ_4161).
- trans,trans-Farnesyl diphosphate <=> all-trans-Heptaprenyl diphosphate. trans,trans-Farnesyl diphosphate + 4 Isopentenyl diphosphate <=> all-trans-Heptaprenyl diphosphate + 4 Diphosphate (R09247, EC 2.5.1.30). Catalysed by heptaprenyl diphosphate synthase component 1: hepS (BMQ_4330); heptaprenyl diphosphate synthase component 2: hepT (BMQ_4328).
- Acyl-carrier protein + Malonyl-CoA <=> Malonyl-[acyl-carrier protein]. Malonyl-CoA + Acyl-carrier protein <=> CoA + Malonyl-[acyl-carrier protein] (R01626, EC 2.3.1.39). Catalysed by [acyl-carrier-protein] S-malonyltransferase: fabD (BMQ_4222), BMQ_pBM50053.
- Acetyl-CoA <=> Malonyl-CoA. ATP + Acetyl-CoA + HCO3- <=> ADP + Orthophosphate + Malonyl-CoA (R00742, EC 6.4.1.2). Catalysed by acetyl-CoA carboxylase, biotin carboxylase subunit: accC (BMQ_2486), BMQ_4289, accC (BMQ_4461); acetyl-CoA carboxylase carboxyl transferase subunit alpha: accA (BMQ_4775); acetyl-CoA carboxylase carboxyl transferase subunit beta: accD (BMQ_4776); acetyl-CoA carboxylase biotin carboxyl carrier protein: accB (BMQ_2487), BMQ_4288, accB (BMQ_4462).
- Acetaldehyde <=> Acetate. Acetaldehyde + NAD+ + H2O <=> Acetate + NADH + H+ (R00710, EC 1.2.1.3). Catalysed by aldehyde dehydrogenase (NAD+): BMQ_1564, ycbD (BMQ_1891), BMQ_2140, BMQ_3373.
- Acetate <=> Acetyl-CoA. ATP + Acetate + CoA <=> AMP + Diphosphate + Acetyl-CoA (R00235, EC 6.2.1.1). Catalysed by acetyl-CoA synthetase: BMQ_2460, acsA (BMQ_4812).
- Propanoyl-CoA + Acetyl-CoA <=> 2-Methylacetoacetyl-CoA. Propanoyl-CoA + Acetyl-CoA <=> CoA + 2-Methylacetoacetyl-CoA (R00927, EC 2.3.1.16). Catalysed by acetyl-CoA acyltransferase: fadA.
- Malonyl-CoA <=> Dodecanoyl-[acyl-carrier protein]. Malonyl-CoA + Acetyl-CoA <=> Dodecanoyl-[acyl-carrier protein] (R11671). Catalysed by 3-oxoacyl-[acyl-carrier protein] reductase: fabG (BMQ_0638), BMQ_1310, BMQ_2020, BMQ_2187, BMQ_2717, fabG (BMQ_3461), fabG (BMQ_4125), fabG (BMQ_4221), BMQ_pBM50052, BMQ_pBM70107; enoyl-[acyl-carrier protein] reductase I: fabI (BMQ_3348); [acyl-carrier-protein] S-malonyltransferase: fabD, BMQ_pBM50053.
- L-Aspartate <=> Oxaloacetate. L-Aspartate + 2-Oxoglutarate <=> Oxaloacetate + L-Glutamate (R00355, EC 2.6.1.1). Catalysed by aspartate aminotransferase: aspB.
- Oxaloacetate <=> Phosphoenolpyruvate. ATP + Oxaloacetate <=> ADP + Phosphoenolpyruvate + CO2 (R00341, EC 4.1.1.49). Catalysed by phosphoenolpyruvate carboxykinase (ATP): pckA (BMQ_4862).
- sn-Glycerol 1-phosphate <=> Heptaprenylglyceryl phosphate. sn-Glycerol 1-phosphate + all-trans-Heptaprenyl diphosphate <=> Heptaprenylglyceryl phosphate + Diphosphate (R12699, EC 2.5.1.-). Catalysed by heptaprenylglyceryl phosphate synthase: BMQ_0293.
- Heptaprenylglycerol <=> Diacetylheptaprenylglycerol. Heptaprenylglycerol + 2 Acetyl-CoA <=> Diacetylheptaprenylglycerol + 2 CoA (R12701, EC 2.3.1.-). Catalysed by heptaprenylglycerol acetyltransferase: BMQ_5072.
- Pyruvate <=> Phosphoenolpyruvate. ATP + Pyruvate + H2O <=> AMP + Phosphoenolpyruvate + Orthophosphate (R00199, EC 2.7.9.2). Catalysed by pyruvate, water dikinase: BMQ_3513.
- Pyruvate <=> Phosphoenolpyruvate. ATP + Pyruvate <=> ADP + Phosphoenolpyruvate (R00200, EC 2.7.1.40). Catalysed by pyruvate kinase: pyk (BMQ_4774).
- Pyruvate <=> Acetyl-CoA. Pyruvate + CoA + NAD+ <=> Acetyl-CoA + CO2 + NADH + H+ (R00209, EC 1.2.1.104). Catalysed by pyruvate dehydrogenase E1 component subunit alpha: pdhA (BMQ_1346); pyruvate dehydrogenase E1 component subunit beta: pdhB (BMQ_1347); dihydrolipoyl dehydrogenase: pdhD, acoL, lpdV; pyruvate dehydrogenase E2 component (dihydrolipoyllysine-residue acetyltransferase): pdhC (BMQ_1348), acoC (BMQ_1881).
- Pyruvate <=> Acetyl-CoA. 2 Reduced ferredoxin + Acetyl-CoA + CO2 + 2 H+ <=> 2 Oxidized ferredoxin + Pyruvate + CoA (R01196, EC 1.2.7.11). Catalysed by 2-oxoglutarate/2-oxoacid ferredoxin oxidoreductase subunit alpha: BMQ_4114; 2-oxoglutarate/2-oxoacid ferredoxin oxidoreductase subunit beta: BMQ_4113.
- 4-Coumarate <=> 4-Hydroxystyrene. 4-Coumarate <=> 4-Hydroxystyrene + CO2 (R02952, EC 4.1.1.102). Catalysed by flavin prenyltransferase: BMQ_2640.
- L-Tyrosine <=> 3,4-Dihydroxy-L-phenylalanine. L-Tyrosine + Oxygen <=> 3,4-Dihydroxy-L-phenylalanine + H2O (R00731, EC 1.14.18.1). Catalysed by tyrosinase: BMQ_3385.
- L-Tyrosine <=> 3-(4-Hydroxyphenyl)pyruvate. L-Tyrosine + 2-Oxoglutarate <=> 3-(4-Hydroxyphenyl)pyruvate + L-Glutamate (R00734, EC 2.6.1.1, 2.6.1.9). Catalysed by aspartate aminotransferase: aspB; histidinol-phosphate aminotransferase: hisC.
- Tyramine <=> Dopamine. Tyramine + Oxygen + NADH + H+ <=> Dopamine + NAD+ + H2O (R02383, EC 1.14.18.1). Catalysed by tyrosinase: BMQ_3385.
- Dimethylallyl diphosphate <=> tRNA containing 6-isopentenyladenosine. Dimethylallyl diphosphate + tRNA adenine <=> Diphosphate + tRNA containing 6-isopentenyladenosine (R01122, EC 2.5.1.75). Catalysed by tRNA dimethylallyltransferase: miaA (BMQ_4106).
- Dimethylallyl diphosphate <=> 1-Hydroxy-2-methyl-2-butenyl 4-diphosphate. Dimethylallyl diphosphate + 2 Oxidized ferredoxin + H2O <=> 1-Hydroxy-2-methyl-2-butenyl 4-diphosphate + 2 Reduced ferredoxin + 2 H+ (R08210, EC 1.17.7.4). Catalysed by 4-hydroxy-3-methylbut-2-en-1-yl diphosphate reductase: ispH.
- Menaquinone <=> Menaquinol. Menaquinone + H+ + NADH <=> Menaquinol + NAD+ (R02964, EC 1.6.5.2). Catalysed by NAD(P)H dehydrogenase (quinone): BMQ_3657; NAD(P)H dehydrogenase (quinone): BMQ_0918.
- Phylloquinol <=> Phylloquinone. Phylloquinone + NADH + H+ <=> Phylloquinol + NAD+ (R03816, EC 1.6.5.2). Catalysed by NAD(P)H dehydrogenase (quinone): BMQ_3657; NAD(P)H dehydrogenase (quinone): BMQ_0918.
- (S)-2-Acetolactate <=> (R)-Acetoin. (S)-2-Acetolactate <=> (R)-Acetoin + CO2 (R02948, EC 4.1.1.5). Catalysed by acetolactate decarboxylase: alsD (BMQ_0788).
- L-Valine <=> 3-Methyl-2-oxobutanoic acid. L-Valine + Pyruvate <=> 3-Methyl-2-oxobutanoic acid + L-Alanine (R01215, EC 2.6.1.66). Catalysed by valine--pyruvate aminotransferase: BMQ_2390.
- L-Valine <=> 3-Methyl-2-oxobutanoic acid. L-Valine + H2O + NAD+ <=> 3-Methyl-2-oxobutanoic acid + Ammonia + NADH + H+ (R01434, EC 1.4.1.9). Catalysed by leucine dehydrogenase: bcd (BMQ_4442).
- L-Isoleucine <=> (S)-3-Methyl-2-oxopentanoic acid. L-Isoleucine + NAD+ + H2O <=> (S)-3-Methyl-2-oxopentanoic acid + Ammonia + NADH + H+ (R02196, EC 1.4.1.9). Catalysed by leucine dehydrogenase: bcd.
- 2-Oxoglutarate <=> Succinyl-CoA. 2 Reduced ferredoxin + Succinyl-CoA + CO2 + 2 H+ <=> 2 Oxidized ferredoxin + 2-Oxoglutarate + CoA (R01197, EC 1.2.7.11, 1.2.7.3). Catalysed by 2-oxoglutarate/2-oxoacid ferredoxin oxidoreductase subunit alpha: BMQ_4114; 2-oxoglutarate/2-oxoacid ferredoxin oxidoreductase subunit beta: BMQ_4113.
- 2-Oxoglutarate <=> Succinyl-CoA. 2-Oxoglutarate + CoA + NAD+ <=> Succinyl-CoA + CO2 + NADH + H+ (R08549, EC 1.2.1.105). Catalysed by 2-oxoglutarate dehydrogenase E1 component: odhA (BMQ_2897); dihydrolipoyl dehydrogenase: pdhD, acoL, lpdV; 2-oxoglutarate dehydrogenase E2 component (dihydrolipoamide succinyltransferase): odhB (BMQ_2896).
- L-Glutamate <=> 2-Oxoglutarate. 2 L-Glutamate + NADP+ <=> L-Glutamine + 2-Oxoglutarate + NADPH + H+ (R00114, EC 1.4.1.13). Catalysed by glutamate synthase (NADPH) large chain: gltA (BMQ_2098); glutamate synthase (NADPH) small chain: gltB (BMQ_2099).
- L-Glutamate <=> L-Glutamyl 5-phosphate. ATP + L-Glutamate <=> ADP + L-Glutamyl 5-phosphate (R00239, EC 2.7.2.11). Catalysed by glutamate 5-kinase: proJ (BMQ_2288), proB (BMQ_5238).
- L-Glutamate <=> N-Acetyl-L-glutamate. Acetyl-CoA + L-Glutamate <=> CoA + N-Acetyl-L-glutamate (R00259, EC 2.3.1.1). Catalysed by glutamate N-acetyltransferase / amino-acid N-acetyltransferase: argJ (BMQ_0678).
- N-Acetyl-L-glutamate <=> N-Acetyl-L-glutamate 5-phosphate. ATP + N-Acetyl-L-glutamate <=> ADP + N-Acetyl-L-glutamate 5-phosphate (R02649, EC 2.7.2.8). Catalysed by acetylglutamate kinase: argB (BMQ_0679).
- L-Glutamate + L-Aspartate 4-semialdehyde <=> 2-Oxoglutarate + L-2,4-Diaminobutanoate (R06977, EC 2.6.1.76). Catalysed by diaminobutyrate-2-oxoglutarate transaminase: BMQ_4069.
- Links L-2,4-Diaminobutanoate and 1,3-Diaminopropane. L-2,4-Diaminobutanoate <=> 1,3-Diaminopropane + CO2 (R07650, EC 4.1.1.86). Catalysed by L-2,4-diaminobutyrate decarboxylase: BMQ_4068.
- Uroporphyrinogen I <=> Coproporphyrinogen I. Uroporphyrinogen I <=> Coproporphyrinogen I + 4 CO2 (R04972, EC 4.1.1.37). Catalysed by uroporphyrinogen decarboxylase: hemE.
- Coproporphyrinogen III <=> Coproporphyrin III. Coproporphyrinogen III + 3 Oxygen <=> Coproporphyrin III + 3 Hydrogen peroxide (R04178, EC 1.3.3.15). Catalysed by protoporphyrinogen/coproporphyrinogen III oxidase: hemG.
- Heme <=> Heme O. Heme + H2O + trans,trans-Farnesyl diphosphate <=> Heme O + Diphosphate (R07411, EC 2.5.1.141). Catalysed by heme o synthase: ctaB (BMQ_1371), cyoE (BMQ_2085).
- Heme O <=> Heme A. Heme O + H2O + 2 Acceptor <=> Heme A + 2 Reduced acceptor (R07412, EC 1.17.99.9). Catalysed by heme a synthase: ctaA (BMQ_1370), BMQ_1874.
- 3-Phospho-D-glycerate <=> 3-Phospho-D-glyceroyl phosphate. ATP + 3-Phospho-D-glycerate <=> ADP + 3-Phospho-D-glyceroyl phosphate (R01512, EC 2.7.2.3). Catalysed by phosphoglycerate kinase: pgk (BMQ_5049).
- 3-Phospho-D-glycerate <=> 3-Phosphonooxypyruvate. 3-Phospho-D-glycerate + NAD+ <=> 3-Phosphonooxypyruvate + NADH + H+ (R01513, EC 1.1.1.95). Catalysed by D-3-phosphoglycerate dehydrogenase / 2-oxoglutarate reductase: BMQ_2421, serA (BMQ_4365).
- L-Serine <=> Pyruvate. L-Serine <=> Pyruvate + Ammonia (R00220, EC 4.3.1.17, 4.3.1.19). Catalysed by L-serine dehydratase: sdaAB (BMQ_4227); threonine dehydratase: ilvA (BMQ_4058).
- L-Serine <=> O-Phospho-L-serine. O-Phospho-L-serine + H2O <=> L-Serine + Orthophosphate (R00582, EC 3.1.3.3). Catalysed by phosphoserine phosphatase: BMQ_2525.
- O-Phospho-L-serine <=> 3-Phosphonooxypyruvate. O-Phospho-L-serine + 2-Oxoglutarate <=> 3-Phosphonooxypyruvate + L-Glutamate (R04173, EC 2.6.1.52). Catalysed by phosphoserine aminotransferase: serC (BMQ_0585).
- L-Cystathionine <=> L-Cysteine. L-Cystathionine + H2O <=> L-Cysteine + Ammonia + 2-Oxobutanoate (R01001, EC 4.4.1.1). Catalysed by cystathionine gamma-lyase / homocysteine desulfhydrase: mccB (BMQ_4594).
- L-Cystathionine <=> L-Homocysteine. L-Cystathionine + H2O <=> L-Homocysteine + Ammonia + Pyruvate (R01286, EC 4.4.1.13). Catalysed by cysteine-S-conjugate beta-lyase: metC (BMQ_1416); cysteine-S-conjugate beta-lyase: patB (BMQ_4951).
- L-Homocysteine <=> L-Methionine. 5-Methyltetrahydrofolate + L-Homocysteine <=> Tetrahydrofolate + L-Methionine (R00946, EC 2.1.1.13). Catalysed by 5-methyltetrahydrofolate--homocysteine methyltransferase: metH (BMQ_1293); methionine synthase / methylenetetrahydrofolate reductase (NADH): yitJ (BMQ_1294).
- 2-(2'-Methylthio)ethylmalic acid <=> 3-(2'-Methylthio)ethylmalic acid (R08620, EC 4.2.1.170). Catalysed by 3-isopropylmalate/(R)-2-methylmalate dehydratase large subunit: leuC.
- 2-Oxo-5-methylthiopentanoic acid <=> Homomethionine. 2-Oxo-5-methylthiopentanoic acid + L-Amino acid <=> Homomethionine + 2-Oxo acid (R08622, EC 2.6.1.-). Catalysed by branched-chain amino acid aminotransferase: ilvK.
- L-Homocysteine <=> L-Methionine. 5-Methyltetrahydropteroyltri-L-glutamate + L-Homocysteine <=> Tetrahydropteroyltri-L-glutamate + L-Methionine (R04405, EC 2.1.1.14). Catalysed by 5-methyltetrahydropteroyltriglutamate--homocysteine methyltransferase: metE (BMQ_3536).
- L-Homocysteine <=> L-Methionine. S-Methyl-L-methionine + L-Homocysteine <=> 2 L-Methionine (R11063, EC 2.1.1.10). Catalysed by homocysteine S-methyltransferase: ybgG (BMQ_0847).
- D-Glycerate <=> 2-Phospho-D-glycerate. D-Glycerate + ATP <=> 2-Phospho-D-glycerate + ADP (R08572, EC 2.7.1.165). Catalysed by glycerate 2-kinase: BMQ_2761.
- 2-Phospho-D-glycerate <=> Phosphoenolpyruvate. 2-Phospho-D-glycerate <=> Phosphoenolpyruvate + H2O (R00658, EC 4.2.1.11). Catalysed by enolase 1/2/3: eno (BMQ_5046).
- 2-Phospho-D-glycerate <=> 3-Phospho-D-glycerate (R01518, EC 5.4.2.11, 5.4.2.12). Catalysed by 2,3-bisphosphoglycerate-dependent phosphoglycerate mutase: BMQ_0554, BMQ_1923, BMQ_pBM70106; 2,3-bisphosphoglycerate-independent phosphoglycerate mutase: gpmI (BMQ_5047).
- Ammonia <=> L-Glutamine. L-Glutamine + H2O <=> L-Glutamate + Ammonia (R00256, EC 3.5.1.2, 6.3.5.5). Catalysed by glutaminase: glsA (BMQ_0803); carbamoyl-phosphate synthase large subunit: carB, pyrAB; carbamoyl-phosphate synthase small subunit: carA, pyrAA; phosphoribosylformylglycinamidine synthase subunit PurQ / glutaminase: purQ (BMQ_0282).
- L-Proline <=> (S)-1-Pyrroline-5-carboxylate. L-Proline + NAD+ <=> (S)-1-Pyrroline-5-carboxylate + NADH + H+ (R01248, EC 1.5.1.2). Catalysed by pyrroline-5-carboxylate reductase: proI (BMQ_2012), proH (BMQ_2287), proI (BMQ_4414).
- L-Proline <=> (S)-1-Pyrroline-5-carboxylate. L-Proline + NADP+ <=> (S)-1-Pyrroline-5-carboxylate + NADPH + H+ (R01251, EC 1.5.1.2). Catalysed by pyrroline-5-carboxylate reductase: proI, proH.
- L-Proline <=> (S)-1-Pyrroline-5-carboxylate. L-Proline + Quinone <=> (S)-1-Pyrroline-5-carboxylate + Hydroquinone (R01253, EC 1.5.5.2). Catalysed by proline dehydrogenase: putB (BMQ_3822), fadM (BMQ_5009), BMQ_5084.
- ATP + Glycerol <=> ADP + sn-Glycerol 3-phosphate (R00847, EC 2.7.1.30). Catalysed by glycerol kinase: glpK (BMQ_0531).
- Links Glycerol and Glycerone. Glycerol + NAD+ <=> Glycerone + NADH + H+ (R01034, EC 1.1.1.6). Catalysed by glycerol dehydrogenase: dhaD (BMQ_1805).
- Links D-Glyceraldehyde and D-Glycerate. D-Glyceraldehyde + NAD+ + H2O <=> D-Glycerate + NADH + H+ (R01752, EC 1.2.1.3). Catalysed by aldehyde dehydrogenase (NAD+): BMQ_1564, ycbD, BMQ_2140, BMQ_3373.
- Links Triacylglycerol and 1,2-Diacyl-sn-glycerol. Triacylglycerol + H2O <=> 1,2-Diacyl-sn-glycerol + Fatty acid (R02250, EC 3.1.1.3). Catalysed by triacylglycerol lipase: BMQ_0333, BMQ_3761.
- CDP-diacylglycerol <=> Phosphatidylserine. CDP-diacylglycerol + L-Serine <=> CMP + Phosphatidylserine (R01800, EC 2.7.8.8). Catalysed by CDP-diacylglycerol---serine O-phosphatidyltransferase: pssA (BMQ_2583), pssA (BMQ_4589), BMQ_pBM70159.
- Phosphatidylserine <=> Phosphatidylethanolamine. Phosphatidylserine <=> Phosphatidylethanolamine + CO2 (R02055, EC 4.1.1.65). Catalysed by phosphatidylserine decarboxylase: psd (BMQ_4588).
- Phosphatidate <=> CDP-diacylglycerol. CTP + Phosphatidate <=> Diphosphate + CDP-diacylglycerol (R01799, EC 2.7.7.41). Catalysed by phosphatidate cytidylyltransferase: cdsA (BMQ_4160).
- Phosphatidate <=> 1-Acyl-sn-glycerol 3-phosphate. Phosphatidate + CoA <=> 1-Acyl-sn-glycerol 3-phosphate + Acyl-CoA (R02241, EC 2.3.1.51). Catalysed by 1-acyl-sn-glycerol-3-phosphate acyltransferase: BMQ_2515, plsC (BMQ_4345), BMQ_pBM70064.
- 1,2-Diacyl-sn-glycerol <=> Phosphatidate. ATP + 1,2-Diacyl-sn-glycerol <=> ADP + Phosphatidate (R02240, EC 2.7.1.107). Catalysed by diacylglycerol kinase (ATP): BMQ_0301.
- Phosphatidylethanolamine <=> Phosphatidyl-N-methylethanolamine. S-Adenosyl-L-methionine + Phosphatidylethanolamine <=> S-Adenosyl-L-homocysteine + Phosphatidyl-N-methylethanolamine (R02056, EC 2.1.1.17). Catalysed by phosphatidylethanolamine/phosphatidyl-N-methylethanolamine N-methyltransferase: BMQ_3138.
- Phosphatidyl-N-methylethanolamine <=> Phosphatidyl-N-dimethylethanolamine. S-Adenosyl-L-methionine + Phosphatidyl-N-methylethanolamine <=> S-Adenosyl-L-homocysteine + Phosphatidyl-N-dimethylethanolamine (R03424, EC 2.1.1.71). Catalysed by phosphatidylethanolamine/phosphatidyl-N-methylethanolamine N-methyltransferase: BMQ_3138.
